D-galactosamine and N-acetyl-D-galactosamine degradation in an organism or community that the file does not name
Subsystem of akk_GCF_023516715.1 (Zhangjyfree/fast-mic-manuscript), a genome-scale metabolic model of an organism or community that the file does not name. It holds 3 reactions and 3 genes.

1. N-Acetyl-D-glucosamine-6-phosphate amidohydrolase, EC 3.5.1.25
   H2O + N-Acetyl-D-glucosamine 6-phosphate => Acetate + D-Glucosamine phosphate  (cytosol)
   Genes: NZ_JAMGSI010000002_1_322

2. N-Acetyl-D-galactosamine 6-phosphate amidohydrolase, EC 3.5.1.25
   H2O + N-Acetyl-D-galactosamine 6-phosphate <=> Acetate + D-Galactosamine 6-phosphate  (cytosol)
   Genes: NZ_JAMGSI010000002_1_322

3. ATP:D-tagatose-6-phosphate 1-phosphotransferase, EC 2.7.1.11
   ATP + D-Tagatose 6-phosphate => H+ + ADP + D-Tagatose 1,6-biphosphate  (cytosol)
   Genes: NZ_JAMGSI010000001_1_273 or NZ_JAMGSI010000001_1_3

Genes: NZ_JAMGSI010000002_1_322, NZ_JAMGSI010000001_1_273, NZ_JAMGSI010000001_1_3